A KEGG organism pathway
Organism: Prosthecochloris sp. SCSIO W1103 (Prokaryotes > Bacteria > Chlorobiota > Prosthecochloris)
Genes are placed on KEGG's reference pathway by orthology. The organism may not use every step.
Only part of this genome's gene assignments is listed here.

Reactions:
- Selenate => Adenylyl selenate. ATP + Selenate <=> Diphosphate + Adenylyl selenate (R04929, EC 2.7.7.4). Catalysed by bifunctional enzyme CysN/CysC: cysN (OO005_02895); sulfate adenylyltransferase subunit 2: cysD (OO005_02890); sulfate adenylyltransferase: sat (OO005_03205).
- Selenohomocysteine => L-Selenomethionine. Selenohomocysteine + 5-Methyltetrahydropteroyltri-L-glutamate <=> L-Selenomethionine + Tetrahydropteroyltri-L-glutamate (R09365, EC 2.1.1.13, 2.1.1.14). Catalysed by 5-methyltetrahydrofolate--homocysteine methyltransferase: metH (OO005_02130); 5-methyltetrahydropteroyltriglutamate--homocysteine methyltransferase: metE (OO005_02125).
- L-Selenomethionine => Selenomethionyl-tRNA(Met). ATP + L-Selenomethionine + tRNA(Met) <=> AMP + Diphosphate + Selenomethionyl-tRNA(Met) (R04773, EC 6.1.1.10). Catalysed by methionyl-tRNA synthetase: metG (OO005_07200).

This pathway is Selenocompound metabolism - Prosthecochloris sp. SCSIO W1103.
KEGG pathway proi00450
Class: Metabolism > Metabolism of other amino acids
